MetaCyc:3-(4-hydroxyphenyl)pyruvate biosynthesis in an organism or community that the file does not name
Subsystem of Model Exported from COBRA Toolbox (emilpaulitz/PCM), a genome-scale metabolic model of an organism or community that the file does not name. It holds 8 reactions and 4 genes.

- alpha-Ketoglutarate, 2-Oxoglutarate + H+, proton + L-Tyrosine -> Glutamate + 3-(4-Hydroxyphenyl)pyruvate in the chloroplast. L-tyrosine:2-oxoglutarate aminotransferase, encoded by ATJea_1G64350.
- Glutamate + 3-(4-Hydroxyphenyl)pyruvate -> alpha-Ketoglutarate, 2-Oxoglutarate + H+, proton + L-Tyrosine in the chloroplast. L-tyrosine:2-oxoglutarate aminotransferase (reversible), encoded by ATJea_1G64350.
- alpha-Ketoglutarate, 2-Oxoglutarate + H+, proton + L-Tyrosine -> Glutamate + 3-(4-Hydroxyphenyl)pyruvate in the chloroplast. L-tyrosine:2-oxoglutarate aminotransferase, encoded by ATJea_2G21950.
- Glutamate + 3-(4-Hydroxyphenyl)pyruvate -> alpha-Ketoglutarate, 2-Oxoglutarate + H+, proton + L-Tyrosine in the chloroplast. L-tyrosine:2-oxoglutarate aminotransferase (reversible), encoded by ATJea_2G21950.
- alpha-Ketoglutarate, 2-Oxoglutarate + H+, proton + L-Tyrosine -> Glutamate + 3-(4-Hydroxyphenyl)pyruvate in the chloroplast. L-tyrosine:2-oxoglutarate aminotransferase, encoded by ATJea_4G27530.
- Glutamate + 3-(4-Hydroxyphenyl)pyruvate -> alpha-Ketoglutarate, 2-Oxoglutarate + H+, proton + L-Tyrosine in the chloroplast. L-tyrosine:2-oxoglutarate aminotransferase (reversible), encoded by ATJea_4G27530.
- alpha-Ketoglutarate, 2-Oxoglutarate + H+, proton + L-Tyrosine -> Glutamate + 3-(4-Hydroxyphenyl)pyruvate in the chloroplast. L-tyrosine:2-oxoglutarate aminotransferase, encoded by ATJea_4G38860.
- Glutamate + 3-(4-Hydroxyphenyl)pyruvate -> alpha-Ketoglutarate, 2-Oxoglutarate + H+, proton + L-Tyrosine in the chloroplast. L-tyrosine:2-oxoglutarate aminotransferase (reversible), encoded by ATJea_4G38860.